One subsystem of AGORA 1.03 Serratia fonticola RB-25, a genome-scale metabolic model of Serratia fonticola RB-25: 5 reactions and 10 genes.

1. Aminobutyraldehyde Dehydrogenase, EC 1.2.1.-, 1.2.1.19, 1.2.1.3
   4-Aminobutanal + H2O + NAD+ => 4-Aminobutanoate + 2 H+ + NADH  (cytosol)
   Genes: (g.214943.CDS.1192 or g.214943.CDS.2777 or g.214943.CDS.1621) or (g.214943.CDS.1521 or g.214943.CDS.1899) or (g.214943.CDS.2123 or g.214943.CDS.332)

2. 4-Aminobutyraldehyde:nad[c]+ oxidoreductase
   4-Aminobutanal + H2O + NADP+ <=> 4-Aminobutanoate + 2 H+ + NADPH  (cytosol)
   Genes: g.214943.CDS.1192 or g.214943.CDS.2777 or g.214943.CDS.1621

3. Aspartate 1-Decarboxylase, EC 4.1.1.11, 4.1.1.15
   L-aspartate(1-) + H+ => beta-alanine + CO2  (cytosol)
   Genes: g.214943.CDS.1718 or g.214943.CDS.2787

4. B-alanine-pyruvate aminotransferase, EC 2.6.1.18
   beta-alanine + pyruvate <=> L-alanine + 3-oxopropanoate  (cytosol)
   Genes: g.214943.CDS.1157

5. Beta-Aminopropion Aldehyde:NAD+ Oxidoreductase
   beta-Aminopropion aldehyde + H2O + NAD+ => beta-alanine + 2 H+ + NADH  (cytosol)
   Genes: g.214943.CDS.1621 or g.214943.CDS.1192 or g.214943.CDS.2777

Genes: g.214943.CDS.1192, g.214943.CDS.2777, g.214943.CDS.1621, g.214943.CDS.1521, g.214943.CDS.1899, g.214943.CDS.2123, g.214943.CDS.332, g.214943.CDS.1157, g.214943.CDS.1718, g.214943.CDS.2787

Subsystem: beta-Alanine metabolism